Tryptophan metabolism in an organism or community that the file does not name
Subsystem of P1_F2 (Mvgnu/glyclact), a genome-scale metabolic model of an organism or community that the file does not name. It holds 3 reactions and 2 genes.
The model file names no subsystems; reactions are grouped by the subsystem or pathway that their identifiers have in BiGG, VMH, KEGG or MetaCyc, so a group may be only a fragment of its pathway.

1. Aldehyde dehydrogenase (indole-3-acetaldehyde, NAD) (ALDD20x), EC 1.2.1.3
   H2O + Indole 3 acetaldehyde + Nicotinamide adenine dinucleotide -> 2 H+ + Indole 3 acetate + Nicotinamide adenine dinucleotide - reduced  (cytosol)
   Genes: HKFHAEKI_01900

2. ODH2E
   2 Oxoadipate + Coenzyme A + Nicotinamide adenine dinucleotide -> CO2 + Glutaryl-CoA mitochondria + Nicotinamide adenine dinucleotide - reduced  (cytosol)

3. Tryptophan transaminase (TRPTA), EC 2.6.1.27
   2-Oxoglutarate + L-Tryptophan <-> L-Glutamate + Indolepyruvate  (cytosol)
   Genes: HKFHAEKI_04136